Arginine and proline metabolism in Campylobacter sputorum bv faecalis CCUG 20703
Subsystem of EMBL GEMs Campylobacter sputorum bv faecalis CCUG 20703, a genome-scale metabolic model of Campylobacter sputorum bv faecalis CCUG 20703. It holds 19 reactions and 16 genes.
The model file names no subsystems; reactions are grouped by the subsystem or pathway that their identifiers have in BiGG, VMH, KEGG or MetaCyc, so a group may be only a fragment of its pathway.

- N2-Acetyl-L-ornithine + H2O -> Acetate + Ornithine in the cytosol. Acetylornithine deacetylase (EC 3.5.1.16), no gene assigned.
- Carbamoyl phosphate + Ornithine <-> L-Citrulline + H+ + Phosphate in the cytosol. Ornithine carbamoyltransferase (EC 2.1.3.3), encoded by WP_089188445.1.
- L-Aspartate + ATP + L-Citrulline -> AMP + N(omega)-(L-Arginino)succinate + H+ + Diphosphate in the cytosol. Argininosuccinate synthase (EC 6.3.4.5), encoded by WP_089182554.1.
- N(omega)-(L-Arginino)succinate <-> L-Arginine + Fumarate in the cytosol. Argininosuccinate lyase (EC 4.3.2.1), encoded by WP_089187756.1.
- L-Arginine + H+ -> Agmatine + CO2 in the cytosol. Arginine decarboxylase (EC 4.1.1.19), encoded by WP_089188339.1.
- 2-Oxoglutarate + Ornithine -> L-Glutamate + L-Glutamate 5-semialdehyde in the cytosol. Ornithine transaminase (EC 2.6.1.13), encoded by WP_089188474.1.
- L-Glutamate 5-semialdehyde -> 1-Pyrroline-5-carboxylate + H+ + H2O in the cytosol. L-glutamate 5-semialdehyde dehydratase (spontaneous), spontaneous (no gene).
- 1-Pyrroline-5-carboxylate + 2 H2O + NAD+ -> L-Glutamate + H+ + NADH in the cytosol. 1-pyrroline-5-carboxylate dehydrogenase (EC 1.5.1.12), encoded by WP_089187963.1.
- Acetyl-CoA + L-Glutamate -> N-Acetyl-L-glutamate + CoA + H+ in the cytosol. N-acetylglutamate synthase (EC 2.3.1.1), encoded by WP_089183039.1 or WP_089188370.1.
- N-Acetyl-L-glutamate + ATP -> N-Acetyl-L-glutamyl 5-phosphate + ADP in the cytosol. Acetylglutamate kinase (EC 2.7.2.8), encoded by WP_089188127.1.
- N-Acetyl-L-glutamate 5-semialdehyde + NADP+ + Phosphate <-> N-Acetyl-L-glutamyl 5-phosphate + H+ + NADPH in the cytosol. N-acetyl-g-glutamyl-phosphate reductase (EC 1.2.1.38), encoded by WP_089188564.1.
- N2-Acetyl-L-ornithine + 2-Oxoglutarate <-> N-Acetyl-L-glutamate 5-semialdehyde + L-Glutamate in the cytosol. Acetylornithine transaminase (EC 2.6.1.11), encoded by WP_089188474.1.
- ATP + L-Glutamate -> ADP + L-Glutamate 5-phosphate in the cytosol. Glutamate 5-kinase (EC 2.7.2.11), encoded by WP_089187675.1.
- L-Glutamate 5-phosphate + H+ + NADPH -> L-Glutamate 5-semialdehyde + NADP+ + Phosphate in the cytosol. Glutamate-5-semialdehyde dehydrogenase (EC 1.2.1.41), encoded by WP_089188288.1.
- 1-Pyrroline-5-carboxylate + 2 H+ + NADPH -> NADP+ + L-Proline in the cytosol. Pyrroline-5-carboxylate reductase (EC 1.5.1.2), encoded by WP_089188342.1.
- FAD + L-Proline -> 1-Pyrroline-5-carboxylate + FADH2 + H+ in the cytosol. Proline dehydrogenase (EC 1.5.99.8), encoded by WP_089187963.1.
- 2 ATP + L-Glutamine + H2O + Bicarbonate -> 2 ADP + Carbamoyl phosphate + L-Glutamate + 2 H+ + Phosphate in the cytosol. Carbamoyl-phosphate synthase (glutamine-hydrolysing) (EC 6.3.5.5), encoded by WP_089182082.1 and WP_089187691.1.
- Glutathionylspermidine + H2O -> Reduced glutathione + Spermidine in the cytosol. Glutathionylspermidine amidase (EC 3.5.1.-, 3.5.1.78), encoded by WP_089188538.1.
- ATP + Reduced glutathione + Spermidine -> ADP + Glutathionylspermidine + H+ + Phosphate in the cytosol. Glutathionylspermidine synthetase (EC 6.3.1.8, 6.3.1.9), encoded by WP_089188538.1.